CoA synthesis in Escherichia coli KTE123
Subsystem of AGORA2 Escherichia coli KTE123, a genome-scale metabolic model of Escherichia coli KTE123, version 2.01. It holds 13 reactions and 11 genes.

1. ATP:Pantothenate 4-Phosphotransferase (r0578), EC 2.7.1.33
   ATP + pantetheine ⇌ ADP + H+ + Pantetheine 4-phosphate  (cytosol)
   Genes: 1182712.3.1634_7.peg

2. Phosphopantetheine Adenylyltransferase (Ec 2.7.7.3) (PTPAT)
   ATP + H+ + Pantetheine 4-phosphate → Dephospho-CoA + Diphosphate  (cytosol)
   Genes: 1182712.3.1249_15.peg

3. Dephospho Coenzyme A Kinase (DPCOAK), EC 2.7.1.24
   ATP + Dephospho-CoA → ADP + CoA + H+  (cytosol)
   Genes: 1182712.3.2350_12.peg

4. 2 dehydropantoate formaldehyde lyase 3 methyl 2 oxobutanoate forming (2DHPL)
   2-Dehydropantoate ⇌ 3-methyl-2-oxobutanoate + formaldehyde  (cytosol)
   Genes: A1YA_RS15955

5. 3-methyl-2-oxobutanoate hydroxymethyltransferase (MOHMT), EC 2.1.2.11
   3-methyl-2-oxobutanoate + H2O + 5,10-Methylenetetrahydrofolate → 2-Dehydropantoate + 5,6,7,8-Tetrahydrofolate  (cytosol)
   Genes: 1182712.3.2384.peg

6. 2-dehydropantoate 2-reductase (DPR), EC 1.1.1.169
   2-Dehydropantoate + H+ + NADPH → NADP+ + (R)-Pantoate  (cytosol)
   Genes: 1182712.3.2654.peg

7. pantothenate synthase (PANTS), EC 6.3.2.1
   beta-alanine + ATP + (R)-Pantoate → AMP + H+ + (R)-Pantothenate + Diphosphate  (cytosol)
   Genes: 1182712.3.2383.peg

8. Pantothenate Kinase (PNTK), EC 2.7.1.33
   ATP + (R)-Pantothenate → D-4-Phosphopantothenate + ADP + H+  (cytosol)
   Genes: 1182712.3.1634_7.peg

9. Phosphopantothenate-Cysteine Ligase (PPNCL3), EC 6.3.2.-, 6.3.2.5
   D-4-Phosphopantothenate + ATP + L-cysteine → N-((R)-4-Phosphopantothenoyl)-L-cysteine + AMP + H+ + Diphosphate  (cytosol)
   Genes: A1YA_RS17980

10. Phosphopantothenoylcysteine Decarboxylase (PPCDC), EC 4.1.1.36
   N-((R)-4-Phosphopantothenoyl)-L-cysteine + H+ → CO2 + Pantetheine 4-phosphate  (cytosol)
   Genes: 1182712.3.1254.peg

11. (R)-4-Phosphopantothenate:L-Cysteine Ligase Ec:6.3.2.5 (r0671)
   D-4-Phosphopantothenate + CTP + L-cysteine → N-((R)-4-Phosphopantothenoyl)-L-cysteine + CMP + H+ + Diphosphate  (cytosol)
   Genes: 1182712.3.1254.peg

12. acyl-carrier protein synthase (ACPS1), EC 2.7.8.7
   apoprotein + CoA → acyl carrier protein + H+ + adenosine 3,5-bismonophosphate(4-)  (cytosol)
   Genes: A1YA_RS00745

13. [acyl-carrier-protein] phosphodiesterase (ACPpds), EC 3.1.4.14
   acyl carrier protein + H2O → apoprotein + H+ + Pantetheine 4-phosphate  (cytosol)
   Genes: A1YA_RS11510

Genes: A1YA_RS15955, A1YA_RS00745, A1YA_RS11510, 1182712.3.2350_12.peg, 1182712.3.2654.peg, 1182712.3.2384.peg, 1182712.3.2383.peg, 1182712.3.1634_7.peg, 1182712.3.1254.peg, A1YA_RS17980, 1182712.3.1249_15.peg